One subsystem of RAW264_7_v2 (chebaleksandr/MACROPHAGE_BI_2018), a genome-scale metabolic model of Mus musculus: 7 reactions and 4 genes.

reaction | equation | compartment | EC | gene rule | PMID
Beta oxidation of long chain fatty acid | CoA + H2O + NAD+ + O2 + Stearoyl-CoA (n-C18:0CoA) → Acetyl-CoA + Hydrogen peroxide + H+ + NADH + Palmitoyl-CoA (n-C16:0CoA) | peroxisome | - | (Acox1 and Hsd17b4 and Acaa1a) or (Acox1 and Acaa1a and Ehhadh) or (Acaa1a and Acox1 and Ehhadh) or (Hsd17b4 and Acaa1a and Acox1) | -
Beta oxidation of long chain fatty acid | 4 CoA + 4 H2O + 4 NAD+ + 4 O2 + Palmitoyl-CoA (n-C16:0CoA) → 4 Acetyl-CoA + 4 Hydrogen peroxide + 4 H+ + 4 NADH + Octanoyl-CoA (n-C8:0CoA) | peroxisome | - | (Acox1 and Hsd17b4 and Acaa1a) or (Acox1 and Acaa1a and Ehhadh) or (Acaa1a and Acox1 and Ehhadh) or (Hsd17b4 and Acaa1a and Acox1) | -
Beta oxidation of long chain fatty acid | adrenyl coenzyme A + CoA + H2O + NAD+ + O2 → Acetyl-CoA + C20:4-CoA + Hydrogen peroxide + H+ + NADH | peroxisome | - | (Hsd17b4 and Acaa1a and Acox1) or (Acox1 and Acaa1a and Ehhadh) or (Acaa1a and Acox1 and Ehhadh) or (Acox1 and Hsd17b4 and Acaa1a) | -
Beta oxidation of long chain fatty acid | CoA + docosa-4;7;10;13;16-pentaenoyl coenzyme A + H2O + NAD+ + O2 → Acetyl-CoA + Hydrogen peroxide + H+ + NADH + timnodonyl coenzyme A | peroxisome | - | (Acox1 and Hsd17b4 and Acaa1a) or (Acaa1a and Acox1 and Ehhadh) or (Acox1 and Acaa1a and Ehhadh) or (Hsd17b4 and Acaa1a and Acox1) | -
Beta oxidation of long chain fatty acid | cervonyl coenzyme A + CoA + H2O + NAD+ → Acetyl-CoA + H+ + NADH + timnodonyl coenzyme A | peroxisome | - | (Hsd17b4 and Acaa1a and Acox1) or (Acox1 and Hsd17b4 and Acaa1a) or (Acaa1a and Acox1 and Ehhadh) or (Acox1 and Acaa1a and Ehhadh) | -
Beta oxidation of long chain fatty acid | 2 CoA + 2 H2O + lignocericyl coenzyme A + 2 NAD+ + 2 O2 → 2 Acetyl-CoA + arachidyl coenzyme A + 2 Hydrogen peroxide + 2 H+ + 2 NADH | peroxisome | - | (Acox1 and Hsd17b4 and Acaa1a) or (Acaa1a and Acox1 and Ehhadh) or (Acox1 and Acaa1a and Ehhadh) or (Hsd17b4 and Acaa1a and Acox1) | -
Beta oxidation of long chain fatty acid | 3 CoA + 3 H2O + 3 NAD+ + nervonyl coenzyme A + 3 O2 → 3 Acetyl-CoA + 3 Hydrogen peroxide + 3 H+ + 3 NADH + Octadecenoyl-CoA (n-C18:1CoA) | peroxisome | - | (Hsd17b4 and Acaa1a and Acox1) or (Acox1 and Acaa1a and Ehhadh) or (Acox1 and Hsd17b4 and Acaa1a) or (Acaa1a and Acox1 and Ehhadh) | -

Subsystem: peroxisome